A KEGG organism pathway
Organism: Bifidobacterium animalis subsp. lactis CNCM I-2494 (Prokaryotes > Bacteria > Actinomycetota > Bifidobacterium)
Derived from the reference map by orthology, which does not show that the pathway is active here.
Only part of this genome's gene assignments is listed here.

[Genes]
BALAC2494_00661: Dihydrofolate reductase [K00287; EC 1.5.1.3]
BALAC2494_01965: Thymidylate synthase [K00560; EC 2.1.1.45]

This pathway is Folate transport and metabolism - Bifidobacterium animalis subsp. lactis CNCM I-2494.
KEGG pathway bnm04981
Class: Organismal Systems > Digestive system
